A KEGG organism pathway
Organism: Methanothermobacter sp. EMTCatA1 (Prokaryotes > Archaea > Methanobacteriota > Methanothermobacter)
Genes are placed on KEGG's reference pathway by orthology. The organism may not use every step.

Reactions:
D-Glucose 1-phosphate => dTDP-glucose. dTTP + D-Glucose 1-phosphate <=> Diphosphate + dTDP-glucose (R02328, EC 2.7.7.24). Catalysed by glucose-1-phosphate thymidylyltransferase: rmlA (tca_01732); UDP-N-acetylglucosamine diphosphorylase / glucose-1-phosphate thymidylyltransferase / UDP-N-acetylgalactosamine diphosphorylase / glucosamine-1-phosphate N-acetyltransferase / galactosamine-1-phosphate N-acetyltransferase: glmU_3 (tca_01538).
dTDP-glucose => dTDP-4-oxo-6-deoxy-D-glucose. dTDP-glucose <=> dTDP-4-oxo-6-deoxy-D-glucose + H2O (R06513, EC 4.2.1.46). Catalysed by dTDP-glucose 4,6-dehydratase: rfbB (tca_00341), rffG (tca_01730).

Compounds on the reference map, across all species:
D-Glucose 1-phosphate; dTDP-glucose; dTDP-4-amino-4,6-dideoxy-D-glucose; Acarbose; dTDP-4-oxo-6-deoxy-D-glucose; Validamycin A; 2-epi-5-epi-Valiolone; 2-epi-5-epi-Valiolone 7-phosphate; 5-epi-Valiolone 7-phosphate; 5-epi-Valiolone; 2-Keto-5-epi-valiolone; Valienone; Valienone 7-phosphate; Salbostatin; Cetoniacytone A; Validoxylamine A; alpha-D-Sedoheptulopyranose 7-phosphate; Acarbose 7IV-phosphate; 5-epi-Valiolol 7-phosphate; 1-epi-Valienol 7-phosphate; 1,7-Diphospho-1-epi-valienol; NDP-1-epi-valienol 7-phosphate; dTDP-acarviose-7-phosphate; 1-epi-Valienol 1-phosphate; NDP-1-epi-valienol; Salbostatin 6'-phosphate; Validamine 7-phosphate; Validone 7-phosphate; Validoxylamine A 7'-phosphate; 2-Amino-5-epi-valiolone; 2-Aminovalienone; Cetoniacytone B; Validamycin B; Valienol 1-phosphate; GDP-valienol; Valienol 7-phosphate

Name of this pathway: Acarbose and validamycin biosynthesis - Methanothermobacter sp. EMTCatA1
KEGG pathway mete00525
Class: Metabolism > Biosynthesis of other secondary metabolites

Related pathways:
Pentose phosphate pathway; Amino sugar and nucleotide sugar metabolism
